Pathway: Biosynthesis of nucleotide sugars - Zerene cesonia (dogface butterfly)
KEGG pathway zce01250
Organism: Zerene cesonia (dogface butterfly) (Eukaryotes > Animals > Insects > Lepidoptera)
Genes are placed on KEGG's reference pathway by orthology. The organism may not use every step.
Class: Pathway map

[UDP-GlcNAc biosynthesis, eukaryotes, Fru-6P => UDP-GlcNAc (module M00892, complete in this genome)]
(1) D-Fructose 6-phosphate => D-Glucosamine 6-phosphate. L-Glutamine + D-Fructose 6-phosphate <=> L-Glutamate + D-Glucosamine 6-phosphate (R00768, EC 2.6.1.16). Catalysed by glutamine---fructose-6-phosphate transaminase (isomerizing): 119829947, 119829979.
(2) D-Glucosamine 6-phosphate => N-Acetyl-D-glucosamine 6-phosphate. Acetyl-CoA + D-Glucosamine 6-phosphate <=> CoA + N-Acetyl-D-glucosamine 6-phosphate (R02058, EC 2.3.1.4). Catalysed by glucosamine-phosphate N-acetyltransferase: Gnpnat (119828840).
(3) N-Acetyl-D-glucosamine 6-phosphate <=> N-Acetyl-alpha-D-glucosamine 1-phosphate (R08193, EC 5.4.2.3). Catalysed by phosphoacetylglucosamine mutase: nst (119837767).
(4) N-Acetyl-alpha-D-glucosamine 1-phosphate => UDP-N-acetyl-alpha-D-glucosamine. UTP + N-Acetyl-alpha-D-glucosamine 1-phosphate <=> Diphosphate + UDP-N-acetyl-alpha-D-glucosamine (R00416, EC 2.7.7.23). Catalysed by UDP-N-acetylglucosamine/UDP-N-acetylgalactosamine diphosphorylase: mmy (119838526).

[UDP-Glc biosynthesis, Glc => UDP-Glc (module M00549, complete in this genome)]
(1) alpha-D-Glucose => alpha-D-Glucose 6-phosphate. ATP + alpha-D-Glucose <=> ADP + alpha-D-Glucose 6-phosphate (R01786, EC 2.7.1.1). Catalysed by hexokinase: Hex-A (119833928), 119837623.
(2) alpha-D-Glucose 6-phosphate => D-Glucose 1-phosphate. D-Glucose 1-phosphate <=> alpha-D-Glucose 6-phosphate (R00959, EC 5.4.2.2). Catalysed by phosphoglucomutase: Pgm1 (119840107); phosphoglucomutase / phosphopentomutase: Pgm2a (119834560).
(3) D-Glucose 1-phosphate => UDP-glucose. UTP + D-Glucose 1-phosphate <=> Diphosphate + UDP-glucose (R00289, EC 2.7.7.9). Catalysed by UTP--glucose-1-phosphate uridylyltransferase: UGP (119839129).

[GDP-Man biosynthesis, Man => GDP-Man (module M01015, complete in this genome)]
(1) D-Mannose => D-Mannose 6-phosphate. ATP + D-Mannose <=> ADP + D-Mannose 6-phosphate (R01326, EC 2.7.1.1). Catalysed by hexokinase: Hex-A, 119837623.
(2) D-Mannose 6-phosphate <=> D-Mannose 1-phosphate (R01818, EC 5.4.2.8). Catalysed by phosphomannomutase: Pmm2 (119832301).
(3) D-Mannose 1-phosphate => GDP-mannose. GTP + D-Mannose 1-phosphate <=> Diphosphate + GDP-mannose (R00885, EC 2.7.7.13). Catalysed by mannose-1-phosphate guanylyltransferase: Gmppb (119829002), Gmppa (119836953).

[UDP-Gal biosynthesis, Gal => UDP-Gal (module M00554, complete in this genome)]
(1) alpha-D-Galactose => alpha-D-Galactose 1-phosphate. ATP + alpha-D-Galactose <=> ADP + alpha-D-Galactose 1-phosphate (R01092, EC 2.7.1.6). Catalysed by galactokinase: 119832362.
(2) alpha-D-Galactose 1-phosphate => UDP-alpha-D-galactose. UDP-glucose + alpha-D-Galactose 1-phosphate <=> D-Glucose 1-phosphate + UDP-alpha-D-galactose (R00955, EC 2.7.7.12). Catalysed by UDPglucose--hexose-1-phosphate uridylyltransferase: Galt (119838537).

[GDP-L-Fuc biosynthesis, GDP-Man => GDP-L-Fuc (module M01016, complete in this genome)]
(1) GDP-mannose => GDP-4-dehydro-6-deoxy-D-mannose. GDP-mannose <=> GDP-4-dehydro-6-deoxy-D-mannose + H2O (R00888, EC 4.2.1.47). Catalysed by GDPmannose 4,6-dehydratase: Gmd (119832969).
(2) GDP-4-dehydro-6-deoxy-D-mannose => GDP-L-fucose. GDP-L-fucose + NADP+ <=> GDP-4-dehydro-6-deoxy-D-mannose + NADPH + H+ (R05692, EC 1.1.1.271). Catalysed by GDP-L-fucose synthase: Gmer (119838717).

[CMP-Neu5Ac/Neu5Gc biosynthesis, animals, UDP-GlcNAc => CMP-Neu5Ac => CMP-Neu5Gc (module M00955, partly present)]
(1) UDP-N-acetyl-alpha-D-glucosamine => N-Acetyl-D-mannosamine. Reaction R00414. No gene is listed for this step.
(2) N-Acetyl-D-mannosamine => N-Acetyl-D-mannosamine 6-phosphate. Reaction R02705. No gene is listed for this step.
(3) N-Acetyl-D-mannosamine 6-phosphate => N-Acetylneuraminate 9-phosphate. N-Acetylneuraminate 9-phosphate + Orthophosphate <=> N-Acetyl-D-mannosamine 6-phosphate + Phosphoenolpyruvate + H2O (R04435, EC 2.5.1.56, 2.5.1.57). Catalysed by sialic acid synthase: NANS (119829783).
(4) N-Acetylneuraminate 9-phosphate => N-Acetylneuraminate. N-Acetylneuraminate 9-phosphate + H2O <=> N-Acetylneuraminate + Orthophosphate (R01805, EC 3.1.3.29). Catalysed by N-acylneuraminate-9-phosphatase: 119828822.
(5) N-Acetylneuraminate <=> CMP-N-acetylneuraminate. CTP + N-Acetylneuraminate <=> Diphosphate + CMP-N-acetylneuraminate (R01117, EC 2.7.7.43). Catalysed by N-acylneuraminate/3-deoxy-D-glycero-D-galacto-nononate cytidylyltransferase: Csas (119832208).
(6) CMP-N-acetylneuraminate <=> CMP-N-glycoloylneuraminate. Reaction R01115. No gene is listed for this step.

[UDP-Xyl/L-Ara biosynthesis, UDP-Glc => UDP-Xyl => UDP-L-Ala (module M00997, partly present)]
(1) UDP-glucose => UDP-glucuronate. UDP-glucose + H2O + 2 NAD+ <=> UDP-glucuronate + 2 NADH + 2 H+ (R00286, EC 1.1.1.22). Catalysed by UDPglucose 6-dehydrogenase: sgl (119838905).
(2) UDP-glucuronate => UDP-D-xylose. UDP-glucuronate <=> UDP-D-xylose + CO2 (R01384, EC 4.1.1.35). Catalysed by UDP-glucuronate decarboxylase: Uxs (119830167).
(3) UDP-D-xylose <=> UDP-L-arabinose. Reaction R01473. No gene is listed for this step.

[Further reactions]
- D-Fructose 6-phosphate <=> D-Mannose 6-phosphate. D-Mannose 6-phosphate <=> D-Fructose 6-phosphate (R00772, EC 5.3.1.8). Catalysed by mannose-6-phosphate isomerase: Mpi (119838807).
- N-Acetyl-alpha-D-galactosamine 1-phosphate => UDP-N-acetyl-D-galactosamine. UTP + N-Acetyl-alpha-D-galactosamine 1-phosphate <=> Diphosphate + UDP-N-acetyl-D-galactosamine (R10183, EC 2.7.7.83). Catalysed by UDP-N-acetylglucosamine/UDP-N-acetylgalactosamine diphosphorylase: mmy.
- D-Mannose 6-phosphate => 3-Deoxy-D-glycero-D-galacto-non-2-ulopyranosonate 9-phosphate. Phosphoenolpyruvate + D-Mannose 6-phosphate + H2O <=> 3-Deoxy-D-glycero-D-galacto-non-2-ulopyranosonate 9-phosphate + Orthophosphate (R11439, EC 2.5.1.132). Catalysed by sialic acid synthase: NANS.
- 3-Deoxy-D-glycero-D-galacto-non-2-ulopyranosonate => CMP-3-deoxy-D-glycero-D-galacto-non-2-ulopyranosonate. CTP + 3-Deoxy-D-glycero-D-galacto-non-2-ulopyranosonate <=> Diphosphate + CMP-3-deoxy-D-glycero-D-galacto-non-2-ulopyranosonate (R11441, EC 2.7.7.92). Catalysed by N-acylneuraminate/3-deoxy-D-glycero-D-galacto-nononate cytidylyltransferase: Csas.
- myo-Inositol => D-Glucuronate. myo-Inositol + Oxygen <=> D-Glucuronate + H2O (R01184, EC 1.13.99.1). Catalysed by inositol oxygenase: 119834174, 119834447, 119835679.
- N-Acetyl-D-glucosamine => N-Acetyl-D-glucosamine 6-phosphate. ATP + N-Acetyl-D-glucosamine <=> ADP + N-Acetyl-D-glucosamine 6-phosphate (R01201, EC 2.7.1.59). Catalysed by N-acetylglucosamine kinase: 119837921.
- UDP-glucose <=> UDP-alpha-D-galactose (R00291, EC 5.1.3.2). Catalysed by UDP-glucose 4-epimerase: 119831857, Gale (119837159).
- alpha-D-Glucose 6-phosphate <=> D-Fructose 6-phosphate (R13199, EC 5.3.1.9). Catalysed by glucose-6-phosphate isomerase: Pgi (119837013).
- D-Fructose => D-Fructose 6-phosphate. ATP + D-Fructose <=> ADP + D-Fructose 6-phosphate (R00760, EC 2.7.1.1). Catalysed by hexokinase: Hex-A, 119837623.
- D-Glucosamine => D-Glucosamine 6-phosphate. ATP + D-Glucosamine <=> ADP + D-Glucosamine 6-phosphate (R01961, EC 2.7.1.1). Catalysed by hexokinase: Hex-A, 119837623.
- N-Acetyl-D-galactosamine => N-Acetyl-alpha-D-galactosamine 1-phosphate. N-Acetyl-D-galactosamine + ATP <=> N-Acetyl-alpha-D-galactosamine 1-phosphate + ADP (R08967, EC 2.7.1.157). Catalysed by N-acetylgalactosamine kinase: Galk (119829714).

[Modules complete in this genome]
- UDP-Glc biosynthesis, Glc => UDP-Glc (M00549)
- UDP-Gal biosynthesis, Gal => UDP-Gal (M00554)
- UDP-GlcNAc biosynthesis, eukaryotes, Fru-6P => UDP-GlcNAc (M00892)
- GDP-L-Fuc biosynthesis, GDP-Man => GDP-L-Fuc (M01016)
- UDP-GlcNAc biosynthesis, GlcNAc => UDP-GlcNAc (M01003)
- GDP-Man biosynthesis, Man => GDP-Man (M01015)
- GDP-Man biosynthesis, Fru-6P => GDP-Man (M01000)
